Nucleotides and nucleic acids in an organism or community that the file does not name
Subsystem of SRR9275333.asm1 (Gibbons-Lab/2021_microbiome_course_data), a genome-scale metabolic model of an organism or community that the file does not name. It holds 8 reactions and 3 genes.
The model file names no subsystems; reactions are grouped by the subsystem or pathway that their identifiers have in BiGG, VMH, KEGG or MetaCyc, so a group may be only a fragment of its pathway.

- GTP + NAD+ → GDP + H+ + NADP+ in the cytosol. NAD kinase  GTP (EC 2.7.1.23), encoded by k141_60_84.
- DATP + NAD+ → DADP + H+ + NADP+ in the cytosol. NAD kinase  dATP (EC 2.7.1.23), encoded by k141_60_84.
- DGTP + NAD+ → DGDP + H+ + NADP+ in the cytosol. NAD kinase  dGTP (EC 2.7.1.23), encoded by k141_60_84.
- DCTP + NAD+ → DCDP + H+ + NADP+ in the cytosol. NAD kinase  dCTP (EC 2.7.1.23), encoded by k141_60_84.
- DTTP + NAD+ → DTDP + H+ + NADP+ in the cytosol. NAD kinase  dTTP (EC 2.7.1.23), encoded by k141_60_84.
- ATP + N2-Formyl-N1-(5-phospho-D-ribosyl)glycinamide + L-Glutamine + H2O → ADP + 2-(Formamido)-N1-(5-phospho-D-ribosyl)acetamidine + L-Glutamate + 2 H+ + Phosphate in the cytosol. Phosphoribosylformylglycinamidine synthase (EC 6.3.5.3), encoded by k141_60_148.
- ATP + 2-(Formamido)-N1-(5-phospho-D-ribosyl)acetamidine → ADP + 5-amino-1-(5-phospho-D-ribosyl)imidazole + H+ + Phosphate in the cytosol. Phosphoribosylaminoimidazole synthetase (EC 6.3.3.1), encoded by k141_60_164.
- 2 H2O + O2 + Urate → Allantoin + CO2 + Hydrogen peroxide in the cytosol. Uricase (EC 1.7.3.3), no gene assigned.

Genes: k141_60_84, k141_60_164, k141_60_148